# Valine, leucine and isoleucine degradation - Sphingopyxis sp. USTB-05
KEGG pathway spus00280
Organism: Sphingopyxis sp. USTB-05 (Prokaryotes > Bacteria > Alphaproteobacteria > Sphingopyxis)
The steps and any description are KEGG's general ones. This genome's genes are matched to them by orthology.
Only part of this genome's gene assignments is listed here.
Class: Metabolism > Amino acid metabolism

Propanoyl-CoA metabolism, propanoyl-CoA => succinyl-CoA (module M00741, partly present)
1) Propanoyl-CoA => (S)-Methylmalonyl-CoA. ATP + Propanoyl-CoA + HCO3- <=> ADP + Orthophosphate + (S)-Methylmalonyl-CoA (R01859, EC 6.4.1.3). Catalysed by propionyl-CoA carboxylase alpha subunit: KEC45_08690.
2) (S)-Methylmalonyl-CoA <=> (R)-Methylmalonyl-CoA. (R)-Methylmalonyl-CoA <=> (S)-Methylmalonyl-CoA (R02765, EC 5.1.99.1). Catalysed by methylmalonyl-CoA/ethylmalonyl-CoA epimerase: mce (KEC45_08715).
3) (R)-Methylmalonyl-CoA <=> Succinyl-CoA (R00833, EC 5.4.99.2). Catalysed by methylmalonyl-CoA mutase: scpA (KEC45_08710).

Further reactions
L-Leucine <=> 4-Methyl-2-oxopentanoate. L-Leucine + 2-Oxoglutarate <=> 4-Methyl-2-oxopentanoate + L-Glutamate (R01090, EC 2.6.1.42). Catalysed by branched-chain amino acid aminotransferase: KEC45_01270.
4-Methyl-2-oxopentanoate + Thiamin diphosphate => 3-Methyl-1-hydroxybutyl-ThPP. 4-Methyl-2-oxopentanoate + Thiamin diphosphate <=> 3-Methyl-1-hydroxybutyl-ThPP + CO2 (R07601, EC 1.2.4.4). Catalysed by 2-oxoisovalerate dehydrogenase E1 component subunit alpha: KEC45_09285.
3-Methyl-1-hydroxybutyl-ThPP + Enzyme N6-(lipoyl)lysine <=> [Dihydrolipoyllysine-residue (2-methylpropanoyl)transferase] S-(3-methylbutanoyl)dihydrolipoyllysine + Thiamin diphosphate (R07602, EC 1.2.4.4). Catalysed by 2-oxoisovalerate dehydrogenase E1 component subunit alpha: KEC45_09285.
Enzyme N6-(dihydrolipoyl)lysine => Enzyme N6-(lipoyl)lysine. Enzyme N6-(dihydrolipoyl)lysine + NAD+ <=> Enzyme N6-(lipoyl)lysine + NADH + H+ (R07618, EC 1.8.1.4). Catalysed by dihydrolipoyl dehydrogenase: lpdA (KEC45_01075), lpdA (KEC45_08615).
3-Methylbutanoyl-CoA => 3-Methylcrotonyl-CoA. 3-Methylbutanoyl-CoA + FAD <=> 3-Methylcrotonyl-CoA + FADH2 (R04095, EC 1.3.8.7). Catalysed by acyl-CoA dehydrogenase: KEC45_07075, KEC45_08555, KEC45_08585, KEC45_10095, KEC45_13965, KEC45_14110, KEC45_16035, KEC45_19985, KEC45_20000, KEC45_20640.
3-Methylcrotonyl-CoA => 3-Methylglutaconyl-CoA. ATP + 3-Methylcrotonyl-CoA + HCO3- <=> ADP + Orthophosphate + 3-Methylglutaconyl-CoA (R04138, EC 6.4.1.4). Catalysed by 3-methylcrotonyl-CoA carboxylase alpha subunit: KEC45_07590.
L-Leucine <=> 4-Methyl-2-oxopentanoate. L-Leucine + H2O + NAD+ <=> 4-Methyl-2-oxopentanoate + Ammonia + NADH + H+ (R01088, EC 1.4.1.9). Catalysed by leucine dehydrogenase: KEC45_12305, KEC45_13280.
3-Methyl-2-oxobutanoic acid + Thiamin diphosphate => 2-Methyl-1-hydroxypropyl-ThPP. 3-Methyl-2-oxobutanoic acid + Thiamin diphosphate <=> 2-Methyl-1-hydroxypropyl-ThPP + CO2 (R07599, EC 1.2.4.4). Catalysed by 2-oxoisovalerate dehydrogenase E1 component subunit alpha: KEC45_09285.
2-Methyl-1-hydroxypropyl-ThPP + Enzyme N6-(lipoyl)lysine <=> [Dihydrolipoyllysine-residue (2-methylpropanoyl)transferase] S-(2-methylpropanoyl)dihydrolipoyllysine + Thiamin diphosphate (R07600, EC 1.2.4.4). Catalysed by 2-oxoisovalerate dehydrogenase E1 component subunit alpha: KEC45_09285.
(S)-3-Methyl-2-oxopentanoic acid + Thiamin diphosphate => 2-Methyl-1-hydroxybutyl-ThPP. (S)-3-Methyl-2-oxopentanoic acid + Thiamin diphosphate <=> 2-Methyl-1-hydroxybutyl-ThPP + CO2 (R07603, EC 1.2.4.4). Catalysed by 2-oxoisovalerate dehydrogenase E1 component subunit alpha: KEC45_09285.
Enzyme N6-(lipoyl)lysine + 2-Methyl-1-hydroxybutyl-ThPP => [Dihydrolipoyllysine-residue (2-methylpropanoyl)transferase] S-(2-methylbutanoyl)dihydrolipoyllysine + Thiamin diphosphate. 2-Methyl-1-hydroxybutyl-ThPP + Enzyme N6-(lipoyl)lysine <=> [Dihydrolipoyllysine-residue (2-methylpropanoyl)transferase] S-(2-methylbutanoyl)dihydrolipoyllysine + Thiamin diphosphate (R07604, EC 1.2.4.4). Catalysed by 2-oxoisovalerate dehydrogenase E1 component subunit alpha: KEC45_09285.
(S)-2-Methylbutanoyl-CoA => 2-Methylbut-2-enoyl-CoA. (S)-2-Methylbutanoyl-CoA + Acceptor <=> 2-Methylbut-2-enoyl-CoA + Reduced acceptor (R03172, EC 1.3.8.7). Catalysed by acyl-CoA dehydrogenase: KEC45_07075, KEC45_08555, KEC45_08585, KEC45_10095, KEC45_13965, KEC45_14110, KEC45_16035, KEC45_19985, KEC45_20000, KEC45_20640.
2-Methylbut-2-enoyl-CoA => (2S,3S)-3-Hydroxy-2-methylbutanoyl-CoA. (2S,3S)-3-Hydroxy-2-methylbutanoyl-CoA <=> 2-Methylbut-2-enoyl-CoA + H2O (R04204, EC 4.2.1.17). Catalysed by enoyl-CoA hydratase: KEC45_19935.
2-Methylacetoacetyl-CoA => Propanoyl-CoA + Acetyl-CoA. Propanoyl-CoA + Acetyl-CoA <=> CoA + 2-Methylacetoacetyl-CoA (R00927, EC 2.3.1.16). Catalysed by acetyl-CoA acyltransferase: KEC45_00845, KEC45_01940, KEC45_16860.
Acetyl-CoA <=> Acetoacetyl-CoA. 2 Acetyl-CoA <=> CoA + Acetoacetyl-CoA (R00238, EC 2.3.1.16, 2.3.1.9). Catalysed by acetyl-CoA C-acetyltransferase: KEC45_00845, KEC45_01940, KEC45_06335, KEC45_08575, KEC45_10510, KEC45_12595, KEC45_12600, KEC45_14285, KEC45_16860.
2-Methylpropanoyl-CoA => 2-Methylprop-2-enoyl-CoA. 2-Methylpropanoyl-CoA + Acceptor <=> 2-Methylprop-2-enoyl-CoA + Reduced acceptor (R02661, EC 1.3.8.7). Catalysed by acyl-CoA dehydrogenase: KEC45_07075, KEC45_08555, KEC45_08585, KEC45_10095, KEC45_13965, KEC45_14110, KEC45_16035, KEC45_19985, KEC45_20000, KEC45_20640.
2-Methylprop-2-enoyl-CoA => (S)-3-Hydroxyisobutyryl-CoA. 2-Methylprop-2-enoyl-CoA + H2O <=> (S)-3-Hydroxyisobutyryl-CoA (R04224, EC 4.2.1.17). Catalysed by enoyl-CoA hydratase: KEC45_19935.
(S)-Methylmalonate semialdehyde => Methylmalonate. (S)-Methylmalonate semialdehyde + NAD+ + H2O <=> Methylmalonate + NADH + H+ (R03869, EC 1.2.1.3). Catalysed by aldehyde dehydrogenase (NAD+): KEC45_01410, KEC45_16300.
3-Methylcrotonyl-CoA <=> 3-Hydroxyisovaleryl-CoA. 3-Hydroxyisovaleryl-CoA <=> 3-Methylcrotonyl-CoA + H2O (R04137, EC 4.2.1.17). Catalysed by enoyl-CoA hydratase: KEC45_19935.
L-Valine <=> 3-Methyl-2-oxobutanoic acid. L-Valine + 2-Oxoglutarate <=> 3-Methyl-2-oxobutanoic acid + L-Glutamate (R01214, EC 2.6.1.42). Catalysed by branched-chain amino acid aminotransferase: KEC45_01270.
L-Valine <=> 3-Methyl-2-oxobutanoic acid. L-Valine + H2O + NAD+ <=> 3-Methyl-2-oxobutanoic acid + Ammonia + NADH + H+ (R01434, EC 1.4.1.9). Catalysed by leucine dehydrogenase: KEC45_12305, KEC45_13280.
2-Methyl-3-oxopropanoate => Propanoyl-CoA. 2-Methyl-3-oxopropanoate + CoA + NAD+ <=> Propanoyl-CoA + CO2 + NADH + H+ (R00922, EC 1.2.1.27). Catalysed by malonate-semialdehyde dehydrogenase (acetylating) / methylmalonate-semialdehyde dehydrogenase: KEC45_19905.
L-Isoleucine <=> (S)-3-Methyl-2-oxopentanoic acid. L-Isoleucine + 2-Oxoglutarate <=> (S)-3-Methyl-2-oxopentanoic acid + L-Glutamate (R02199, EC 2.6.1.42). Catalysed by branched-chain amino acid aminotransferase: KEC45_01270.
